# Glycolysis / Gluconeogenesis - Helicobacter pylori HPAG1
KEGG pathway hpa00010
Organism: Helicobacter pylori HPAG1 (Prokaryotes > Bacteria > Campylobacterota > Helicobacter)
Genes are placed on KEGG's reference pathway by orthology. The organism may not use every step.
Class: Metabolism > Carbohydrate metabolism

[Glycolysis (Embden-Meyerhof pathway), glucose => pyruvate (module M00001, partly present)]
Step 1: alpha-D-Glucose => alpha-D-Glucose 6-phosphate. ATP + alpha-D-Glucose <=> ADP + alpha-D-Glucose 6-phosphate (R01786, EC 2.7.1.2). Catalysed by glucokinase: HPAG1_1041.
Step 2: alpha-D-Glucose 6-phosphate <=> D-Fructose 6-phosphate (R13199, EC 5.3.1.9). Catalysed by glucose-6-phosphate isomerase: HPAG1_1105.
Step 3: D-Fructose 6-phosphate => D-Fructose 1,6-bisphosphate. Reaction R00756 or R05805. No gene is listed for this step.
Step 4: D-Fructose 1,6-bisphosphate <=> Glycerone phosphate + D-Glyceraldehyde 3-phosphate (R01068, EC 4.1.2.13). Catalysed by fructose-bisphosphate aldolase, class II: HPAG1_0172.
Step 5: Glycerone phosphate <=> D-Glyceraldehyde 3-phosphate. D-Glyceraldehyde 3-phosphate <=> Glycerone phosphate (R01015, EC 5.3.1.1). Catalysed by triosephosphate isomerase (TIM): HPAG1_0188.
Step 6: D-Glyceraldehyde 3-phosphate <=> 3-Phospho-D-glyceroyl phosphate. D-Glyceraldehyde 3-phosphate + Orthophosphate + NAD+ <=> 3-Phospho-D-glyceroyl phosphate + NADH + H+ (R01061, EC 1.2.1.12). Catalysed by glyceraldehyde 3-phosphate dehydrogenase (phosphorylating): HPAG1_1293, HPAG1_0902.
Step 7: 3-Phospho-D-glyceroyl phosphate <=> 3-Phospho-D-glycerate. ATP + 3-Phospho-D-glycerate <=> ADP + 3-Phospho-D-glyceroyl phosphate (R01512, EC 2.7.2.3). Catalysed by phosphoglycerate kinase: HPAG1_1292.
Step 8: 3-Phospho-D-glycerate <=> 2-Phospho-D-glycerate. 2-Phospho-D-glycerate <=> 3-Phospho-D-glycerate (R01518, EC 5.4.2.12). Catalysed by 2,3-bisphosphoglycerate-independent phosphoglycerate mutase: HPAG1_0955.
Step 9: 2-Phospho-D-glycerate <=> Phosphoenolpyruvate. 2-Phospho-D-glycerate <=> Phosphoenolpyruvate + H2O (R00658, EC 4.2.1.11). Catalysed by enolase 1/2/3: HPAG1_0152.
Step 10: Phosphoenolpyruvate => Pyruvate. Reaction R00200. No gene is listed for this step.

[Further reactions]
* D-Fructose 1,6-bisphosphate => D-Fructose 6-phosphate. D-Fructose 1,6-bisphosphate + H2O <=> D-Fructose 6-phosphate + Orthophosphate (R00762, EC 3.1.3.11). Catalysed by fructose-1,6-bisphosphatase I: HPAG1_1483.
* Pyruvate <=> Acetyl-CoA. 2 Reduced ferredoxin + Acetyl-CoA + CO2 + 2 H+ <=> 2 Oxidized ferredoxin + Pyruvate + CoA (R01196, EC 1.2.7.1, 1.2.7.11). Catalysed by pyruvate ferredoxin oxidoreductase alpha subunit: HPAG1_1049; pyruvate ferredoxin oxidoreductase beta subunit: HPAG1_1050; pyruvate ferredoxin oxidoreductase delta subunit: HPAG1_1048; pyruvate ferredoxin oxidoreductase gamma subunit: HPAG1_1047; 2-oxoglutarate/2-oxoacid ferredoxin oxidoreductase subunit alpha: HPAG1_0569; 2-oxoglutarate/2-oxoacid ferredoxin oxidoreductase subunit beta: HPAG1_0570.
* beta-D-Glucose => beta-D-Glucose 6-phosphate. ATP + beta-D-Glucose <=> ADP + beta-D-Glucose 6-phosphate (R01600, EC 2.7.1.2). Catalysed by glucokinase: HPAG1_1041.
* alpha-D-Glucose 6-phosphate <=> beta-D-Glucose 6-phosphate (R02739, EC 5.3.1.9). Catalysed by glucose-6-phosphate isomerase: HPAG1_1105.
* alpha-D-Glucose 6-phosphate <=> beta-D-Fructose 6-phosphate (R02740, EC 5.3.1.9). Catalysed by glucose-6-phosphate isomerase: HPAG1_1105.
* Pyruvate <=> Phosphoenolpyruvate. ATP + Pyruvate + H2O <=> AMP + Phosphoenolpyruvate + Orthophosphate (R00199, EC 2.7.9.2). Catalysed by pyruvate, water dikinase: HPAG1_0120.
* Acetate => Acetyl-CoA. ATP + Acetate + CoA <=> AMP + Diphosphate + Acetyl-CoA (R00235, EC 6.2.1.1). Catalysed by acetyl-CoA synthetase: HPAG1_0402.
* Ethanol <=> Acetaldehyde. Ethanol + NADP+ <=> Acetaldehyde + NADPH + H+ (R00746, EC 1.1.1.2). Catalysed by alcohol dehydrogenase (NADP+): HPAG1_1042.
* D-Glucose 1-phosphate <=> alpha-D-Glucose 6-phosphate (R00959, EC 5.4.2.2). Catalysed by phosphomannomutase / phosphoglucomutase: HPAG1_1219.

[Modules complete in this genome]
* Pyruvate oxidation, pyruvate => acetyl-CoA (M00307)
